Path2Models BMID000000141582: Biosynthesis of unsaturated fatty acids
Organism: Polaromonas naphthalenivorans (strain CJ2)
20 reactions and 19 genes.
The model assigns no subsystems; reactions are grouped by the KEGG pathway of their KEGG reaction, so a group may be only a fragment of its pathway. Arrows are two-way because the pipeline did not curate directions.

- H(+) + NADH(2-) + (2E)-Octadecenoyl-[acp] <-> Octadecanoyl-[acyl-carrier protein] + NAD(+) in the intracellular. R07765 (EC 1.3.1.93), encoded by Pnap_2018.
- Oleoyl-[acyl-carrier protein] + 2 H2O + an oxidized electron acceptor <-> Octadecanoyl-[acyl-carrier protein] + AH2 + dioxygen in the intracellular. Acyl-[acyl-carrier-protein],hydrogen-donor:oxygen oxidoreductase (EC 1.14.19.2), encoded by Pnap_3216.
- 2 H(+) + 2 ferrocytochrome b5 + stearoyl-CoA(4-) + dioxygen <-> 2 ferricytochrome b5 + 2 H2O + oleoyl-CoA(4-) in the intracellular. steroyl-CoA,hydrogen-donor:oxygen oxidoreductase (EC 1.14.19.1), encoded by Pnap_3216 or MetaCyc_GJ8X_3263_MONOMER.
- H2O + oleoyl-CoA(4-) <-> H(+) + CoA + oleate in the intracellular. Oleoyl-CoA hydrolase (EC 3.1.2.-, 3.1.2.2, 3.1.2.20), encoded by Pnap_1888.
- H2O + (2E)-Octadecenoyl-[acp] <-> 3-Hydroxyoctadecanoyl-[acp] in the intracellular. R07764 (EC 4.2.1.134), encoded by Pnap_1769.
- H(+) + 3-Oxostearoyl-[acp] + NADPH <-> 3-Hydroxyoctadecanoyl-[acp] + NADP(+) in the intracellular. R07763 (EC 1.1.1.100), encoded by Pnap_1368 or Pnap_2307 or Pnap_3072 or Pnap_3235 or Pnap_3989.
- H(+) + 3-oxooctadecanoyl-CoA(4-) + NADPH <-> 3-hydroxyoctadecanoyl-CoA(4-) + NADP(+) in the intracellular. R07759 (EC 1.1.1.-, 1.1.1.211, 1.1.1.330), encoded by Pnap_1368 or Pnap_2307 or Pnap_3072 or Pnap_3235 or Pnap_3989.
- CO(2) + 3-Oxostearoyl-[acp] + holo-[acyl-carrier protein] <-> carboxyacetyl-[acyl-carrier protein] + palmitoyl-[acyl-carrier protein] in the intracellular. R07762 (EC 2.3.1.179, 2.3.1.199, 2.3.1.41), encoded by Pnap_2672 or Pnap_3070 or Pnap_1371.
- H2O + (13Z,16Z)-Docosadi-13,16-enoyl-CoA <-> 2 H(+) + CoA + 13,16-Docosadienoic acid in the intracellular. R08273 (EC 3.1.2.-), encoded by Pnap_1695.
- H2O + palmitoyl-CoA <-> H(+) + palmitate + CoA in the intracellular. Palmitoyl-CoA hydrolase (EC 3.1.2.2, 3.1.2.22), encoded by Pnap_3463 or Pnap_1888 or Pnap_0267 or Pnap_1168 or Pnap_3607 or Pnap_3797.
- H2O + stearoyl-CoA(4-) <-> H(+) + CoA + stearate in the intracellular. Stearoyl-CoA hydrolase (EC 3.1.2.2, 3.1.2.20), encoded by Pnap_1888.
- H(+) + CoA + nervonate <-> (Z)-15-tetracosenoyl-CoA + H2O in the intracellular. R08188 (EC 3.1.2.-), encoded by Pnap_1695.
- H(+) + erucate + CoA <-> (13Z)-docos-13-enoyl-CoA + H2O in the intracellular. R08187 (EC 3.1.2.-), encoded by Pnap_1695.
- H(+) + CoA + gondoate <-> (11Z)-eicos-11-enoyl-CoA + H2O in the intracellular. R08186 (EC 3.1.2.-), encoded by Pnap_1695.
- H(+) + CoA + lignocerate <-> tetracosanoyl-CoA + H2O in the intracellular. R08185 (EC 3.1.2.-), encoded by Pnap_1695.
- H(+) + CoA + behenate <-> behenoyl-CoA + H2O in the intracellular. R08184 (EC 3.1.2.-), encoded by Pnap_1695.
- H2O + (7Z,10Z,13Z,16Z)-Docosatetraenoyl-CoA <-> 2 H(+) + CoA + adrenic acid in the intracellular. R08191 (EC 3.1.2.-), encoded by Pnap_1695.
- H2O + (11Z,14Z)-icosa-11,14-dienoyl-CoA <-> H(+) + eicosadienoate + CoA in the intracellular. R08190 (EC 3.1.2.-), encoded by Pnap_1695.
- H2O + (7Z,10Z,13Z,16Z,19Z)-Docosapentaenoyl-CoA <-> 2 H(+) + CoA + all-cis-7,10,13,16,19-docosapentaenoate in the intracellular. R08189 (EC 3.1.2.-), encoded by Pnap_1695.
- H2O + eicosatrienoyl-CoA <-> H(+) + CoA + eicosatrienoate in the intracellular. R08192 (EC 3.1.2.-), encoded by Pnap_1695.

Genes: Pnap_2018, Pnap_1769, Pnap_2672, Pnap_3070, Pnap_1371, Pnap_1368, Pnap_2307, Pnap_3072, Pnap_3235, Pnap_3989, Pnap_1695, Pnap_3463, Pnap_1888, Pnap_0267, Pnap_1168, Pnap_3607, Pnap_3797, Pnap_3216, MetaCyc_GJ8X_3263_MONOMER